bin8.mdl (vicru93/Community-scale-metabolic-modelling-in-AD): Arginine and proline metabolism
Organism: an organism or community that the file does not name
25 reactions and 47 genes.
The model file names no subsystems; reactions are grouped by the subsystem or pathway that their identifiers have in BiGG, VMH, KEGG or MetaCyc, so a group may be only a fragment of its pathway.

1. L-Arginine iminohydrolase, EC 3.5.3.6
   H2O + L-Arginine → NH3 + Citrulline  (cytosol)
   Genes: bin8.fa_assembly.RAST.CDS.2205 and bin8.fa_assembly.RAST.CDS.2205_mRNA

2. N-acetyl-L-citrulline amidohydrolase, EC 3.5.1.16
   H2O + N-Acetyl-L-citrulline ⇌ Acetate + Citrulline  (cytosol)
   Genes: bin8.fa_assembly.RAST.CDS.728_mRNA and bin8.fa_assembly.RAST.CDS.728

3. N2-Acetyl-L-ornithine amidohydrolase, EC 3.5.1.16, 3.5.1.14
   H2O + N-Acetylornithine ⇌ Acetate + Ornithine  (cytosol)
   Genes: bin8.fa_assembly.RAST.CDS.728_mRNA and bin8.fa_assembly.RAST.CDS.728

4. L-ornithine ammonia-lyase (cyclizing; L-proline-forming), EC 4.3.1.12
   Ornithine → NH3 + L-Proline  (cytosol)
   Genes: bin8.fa_assembly.RAST.CDS.986_mRNA and bin8.fa_assembly.RAST.CDS.986

5. L-Proline:NADP+ 5-oxidoreductase, EC 1.5.1.2
   NADP + L-Proline ⇌ NADPH + 2 H+ + 1-Pyrroline-5-carboxylate  (cytosol)
   Genes: bin8.fa_assembly.RAST.CDS.177_mRNA and bin8.fa_assembly.RAST.CDS.177 and bin8.fa_assembly.RAST.CDS.775 and bin8.fa_assembly.RAST.CDS.775_mRNA

6. L-Proline:NAD+ 5-oxidoreductase, EC 1.5.1.2
   NAD + L-Proline ⇌ NADH + 2 H+ + 1-Pyrroline-5-carboxylate  (cytosol)
   Genes: bin8.fa_assembly.RAST.CDS.177_mRNA and bin8.fa_assembly.RAST.CDS.177 and bin8.fa_assembly.RAST.CDS.775 and bin8.fa_assembly.RAST.CDS.775_mRNA

7. Carbamoyl-phosphate:L-ornithine carbamoyltransferase, EC 2.1.3.3
   Ornithine + Carbamoylphosphate → Phosphate + H+ + Citrulline  (cytosol)
   Genes: bin8.fa_assembly.RAST.CDS.2106 and bin8.fa_assembly.RAST.CDS.2106_mRNA

8. L-ornithine carboxy-lyase (putrescine-forming), EC 4.1.1.17
   Ornithine + H+ → CO2 + Putrescine  (cytosol)

9. carboxyspermidine:NADP+ oxidoreductase, EC 1.5.1.-, 1.5.1.43
   NADPH + H+ + Putrescine + L-Aspartate4-semialdehyde ⇌ H2O + NADP + (2S)-2-amino-5-[(3-aminopropyl)amino]pentanoate  (cytosol)
   Genes: bin8.fa_assembly.RAST.CDS.1033_mRNA and bin8.fa_assembly.RAST.CDS.1033

10. carboxyspermidine carboxy-lyase (spermidine-forming), EC 4.1.1.-, 4.1.1.96
   H+ + (2S)-2-amino-5-[(3-aminopropyl)amino]pentanoate → CO2 + Spermidine  (cytosol)
   Genes: bin8.fa_assembly.RAST.CDS.1032 and bin8.fa_assembly.RAST.CDS.1032_mRNA

11. D-Proline:oxygen oxidoreductase (deaminating), EC 1.4.3.3
   O2 + D-Proline → H2O2 + H+ + 1-Pyrroline-2-carboxylate  (cytosol)
   Genes: bin8.fa_assembly.RAST.CDS.2028 and bin8.fa_assembly.RAST.CDS.2028_mRNA

12. L-arginine carboxy-lyase (agmatine-forming), EC 4.1.1.19
   L-Arginine + H+ → CO2 + Agmatine  (cytosol)
   Genes: bin8.fa_assembly.RAST.CDS.22 and bin8.fa_assembly.RAST.CDS.1036_mRNA and bin8.fa_assembly.RAST.CDS.1036

13. Agmatine amidinohydrolase, EC 3.5.3.11
   H2O + Agmatine → Urea + Putrescine  (cytosol)
   Genes: bin8.fa_assembly.RAST.CDS.1034 and bin8.fa_assembly.RAST.CDS.1034_mRNA

14. cis-4-Hydroxy-D-proline:oxygen oxidoreductase (deaminating), EC 1.4.3.3
   O2 + cis-4-Hydroxy-D-proline → H2O2 + H+ + 1-Pyrroline-4-hydroxy-2-carboxylate  (cytosol)
   Genes: bin8.fa_assembly.RAST.CDS.2028 and bin8.fa_assembly.RAST.CDS.2028_mRNA

15. 4-Aminobutyraldehyde:NAD+ oxidoreductase, EC 1.2.1.3
   H2O + NADP + 4-Aminobutanal → NADPH + 2 H+ + GABA  (cytosol)
   Genes: bin8.fa_assembly.RAST.CDS.1678 and bin8.fa_assembly.RAST.CDS.776 and bin8.fa_assembly.RAST.CDS.1119 and bin8.fa_assembly.RAST.CDS.943_mRNA and bin8.fa_assembly.RAST.CDS.2013 and bin8.fa_assembly.RAST.CDS.2013_mRNA and bin8.fa_assembly.RAST.CDS.943 and bin8.fa_assembly.RAST.CDS.1119_mRNA and bin8.fa_assembly.RAST.CDS.776_mRNA and bin8.fa_assembly.RAST.CDS.1678_mRNA

16. 4-aminobutanal:NAD+ 1-oxidoreductase, EC 1.2.1.19, 1.2.1.-, 1.2.1.3
   H2O + NAD + 4-Aminobutanal → NADH + 2 H+ + GABA  (cytosol)
   Genes: bin8.fa_assembly.RAST.CDS.1678 and bin8.fa_assembly.RAST.CDS.776 and bin8.fa_assembly.RAST.CDS.1119 and bin8.fa_assembly.RAST.CDS.943_mRNA and bin8.fa_assembly.RAST.CDS.2013 and bin8.fa_assembly.RAST.CDS.2013_mRNA and bin8.fa_assembly.RAST.CDS.943 and bin8.fa_assembly.RAST.CDS.1119_mRNA and bin8.fa_assembly.RAST.CDS.776_mRNA and bin8.fa_assembly.RAST.CDS.1678_mRNA

17. rxn05129
   Phosphocreatine → Phosphate + Creatinine  (cytosol)

18. Creatinine iminohydrolase, EC 3.5.4.21, 3.5.4.1
   H2O + H+ + Creatinine ⇌ NH3 + N-Methylhydantoin  (cytosol)
   Genes: bin8.fa_assembly.RAST.CDS.77 and bin8.fa_assembly.RAST.CDS.77_mRNA and bin8.fa_assembly.RAST.CDS.1253_mRNA and bin8.fa_assembly.RAST.CDS.1253

19. N-Methylimidazolidine-2,4-dione amidohydrolase (ATP-hydrolysing), EC 3.5.2.14
   2 H2O + ATP + N-Methylhydantoin → ADP + Phosphate + 2 H+ + N-Carbamoylsarcosine  (cytosol)
   Genes: bin8.fa_assembly.RAST.CDS.1574 and bin8.fa_assembly.RAST.CDS.1574_mRNA

20. ATP:L-glutamate 5-phosphotransferase, EC 2.7.2.11
   ATP + L-Glutamate → ADP + L-Glutamyl 5-phosphate  (cytosol)
   Genes: bin8.fa_assembly.RAST.CDS.774 and bin8.fa_assembly.RAST.CDS.774_mRNA

21. L-glutamate-5-semialdehyde:NADP+ 5-oxidoreductase (phosphorylating), EC 1.2.1.41
   NADPH + H+ + L-Glutamyl 5-phosphate → NADP + Phosphate + L-Glutamate5-semialdehyde  (cytosol)
   Genes: bin8.fa_assembly.RAST.CDS.773 and bin8.fa_assembly.RAST.CDS.773_mRNA

22. L-Glutamate 5-semialdehyde:NAD+ oxidoreductase, EC 1.5.1.12, 1.2.1.88
   H2O + NAD + L-Glutamate5-semialdehyde → NADH + L-Glutamate + 2 H+  (cytosol)
   Genes: (bin8.fa_assembly.RAST.CDS.1147 and bin8.fa_assembly.RAST.CDS.1147_mRNA) or bin8.fa_assembly.RAST.CDS.1147

23. Acetyl-CoA:L-glutamate N-acetyltransferase, EC 2.3.1.1
   Acetyl-CoA + L-Glutamate → CoA + H+ + N-Acetyl-L-glutamate  (cytosol)
   Genes: bin8.fa_assembly.RAST.CDS.314 and bin8.fa_assembly.RAST.CDS.314_mRNA

24. L-Ornithine:2-oxo-acid aminotransferase, EC 2.6.1.13
   L-Glutamate + L-Glutamate5-semialdehyde → 2-Oxoglutarate + Ornithine  (cytosol)

25. L-glutamate 5-semialdehyde dehydratase (spontaneous)
   L-Glutamate5-semialdehyde → H2O + H+ + 1-Pyrroline-5-carboxylate  (cytosol)